One subsystem of iECDH1ME8569_1439 (pascalaldo/bigg_models_data), a genome-scale metabolic model of an organism or community that the file does not name: 14 reactions and 25 genes.

1. alanyl aminopeptidase (cys-gly), EC 3.4.11.1, 3.4.11.2, 3.4.11.23
   Cys-Gly + H2O → Glycine + L-Cysteine  (cytosol)
   Genes: ECDH1ME8569_0225 or ECDH1ME8569_0883 or ECDH1ME8569_4114 or ECDH1ME8569_2450

2. Cysteine Desulfhydrase, EC 4.4.1.1, 4.4.1.28, 4.4.1.8
   L-Cysteine + H2O → Pyruvate + Ammonium + Hydrogen sulfide  (cytosol)
   Genes: ECDH1ME8569_3596 or ECDH1ME8569_2906

3. cysteine synthase, EC 2.5.1.47, 2.5.1.65
   Hydrogen sulfide + O-Acetyl-L-serine → H+ + L-Cysteine + Acetate  (cytosol)
   Genes: ECDH1ME8569_2348 or ECDH1ME8569_2355

4. D-cysteine desulfhydrase, EC 4.4.1.15
   D-Cysteine + H2O → Pyruvate + Ammonium + Hydrogen sulfide  (cytosol)
   Genes: ECDH1ME8569_1859

5. L-cysteine sulfinic acid desulfurase, EC 4.1.1.12, 4.4.1.1
   3-Sulfino-L-alanine + 2 H+ → L-Alanine + sulfur dioxide  (cytosol)
   Genes: ECDH1ME8569_2720

6. 3-mercaptopyruvate sulfurtransferase, EC 2.8.1.2
   Mercaptopyruvate + Hydrogen cyanide → Thiocyanate + Pyruvate + H+  (cytosol)
   Genes: ECDH1ME8569_2448

7. Sulfate adenyltransferase, EC 2.7.7.4
   Sulfate + H2O + GTP + ATP → Adenosine 5'-phosphosulfate + GDP + Diphosphate + Phosphate  (cytosol)
   Genes: ECDH1ME8569_2661 and ECDH1ME8569_2662

8. adenylyl-sulfate kinase, EC 2.7.1.25
   Adenosine 5'-phosphosulfate + ATP → H+ + ADP + 3'-Phosphoadenylyl sulfate  (cytosol)
   Genes: ECDH1ME8569_2660

9. phosphoadenylyl-sulfate reductase (thioredoxin), EC 1.8.4.8
   3'-Phosphoadenylyl sulfate + Reduced thioredoxin → Adenosine 3',5'-bisphosphate + Sulfite + 2 H+ + Oxidized thioredoxin  (cytosol)
   Genes: (ECDH1ME8569_2672 and ECDH1ME8569_2509) or (ECDH1ME8569_2672 and ECDH1ME8569_3662)

10. 3',5'-bisphosphate nucleotidase, EC 3.1.3.7, 3.1.3.97
   Adenosine 3',5'-bisphosphate + H2O → Phosphate + AMP  (cytosol)
   Genes: ECDH1ME8569_4071

11. sulfite reductase (NADPH2)
   3 NADPH + Sulfite + 5 H+ → 3 NADP+ + Hydrogen sulfide + 3 H2O  (cytosol)
   Genes: ECDH1ME8569_2673 and ECDH1ME8569_2674

12. phosphoadenylyl-sulfate reductase (glutaredoxin), EC 1.8.4.8
   glutaredoxin (reduced) + 3'-Phosphoadenylyl sulfate → Sulfite + Adenosine 3',5'-bisphosphate + 2 H+ + glutaredoxin (oxidized)  (cytosol)
   Genes: (ECDH1ME8569_2672 and ECDH1ME8569_0801) or (ECDH1ME8569_2672 and ECDH1ME8569_0999) or (ECDH1ME8569_2672 and ECDH1ME8569_1598) or (ECDH1ME8569_2672 and ECDH1ME8569_3495)

13. serine O-acetyltransferase, EC 2.3.1.30
   L-Serine + Acetyl-CoA ⇌ CoA + O-Acetyl-L-serine  (cytosol)
   Genes: ECDH1ME8569_3492

14. S-sulfo-L-cysteine sulfite lyase
   S-Sulfo-L-cysteine + 2 Reduced glutathione → L-Cysteine + Sulfite + H+ + Oxidized glutathione  (cytosol)

Subsystem: Cysteine Metabolism